# Naphthalene degradation - Burkholderia vietnamiensis LMG 10929
KEGG pathway bve00626
Organism: Burkholderia vietnamiensis LMG 10929 (Prokaryotes > Bacteria > Betaproteobacteria > Burkholderia)
Genes are placed on KEGG's reference pathway by orthology. The organism may not use every step.
Class: Metabolism > Xenobiotics biodegradation and metabolism

[Reactions]
* 1-Hydroxymethylnaphthalene => 1-Naphthaldehyde. 1-Hydroxymethylnaphthalene + NAD+ <=> 1-Naphthaldehyde + NADH + H+ (R06917, EC 1.1.1.1). Catalysed by alcohol dehydrogenase: AK36_2168; S-(hydroxymethyl)glutathione dehydrogenase / alcohol dehydrogenase: AK36_5894; alcohol dehydrogenase, propanol-preferring: AK36_2168, adhA (AK36_3880), AK36_5766.
* (2-Naphthyl)methanol => 2-Naphthaldehyde. (2-Naphthyl)methanol + NAD+ <=> 2-Naphthaldehyde + NADH + H+ (R06927, EC 1.1.1.1). Catalysed by alcohol dehydrogenase: AK36_2168; S-(hydroxymethyl)glutathione dehydrogenase / alcohol dehydrogenase: AK36_5894; alcohol dehydrogenase, propanol-preferring: AK36_2168, adhA, AK36_5766.
